m9-EX_glc__D_e10.0Context_Model (extrevaro/e-merlin): Arginine and proline metabolism
Organism: Escherichia coli str. K-12 substr. MG1655
25 reactions and 27 genes.
The model file names no subsystems; reactions are grouped by the subsystem or pathway that their identifiers have in BiGG, VMH, KEGG or MetaCyc, so a group may be only a fragment of its pathway.

- N2-Acetyl-L-ornithine + H2O -> Acetate + Ornithine in the cytosol. Acetylornithine deacetylase (EC 3.5.1.14, 3.5.1.16), encoded by argE.
- H+ + Ornithine -> CO2 + Putrescine in the cytosol. Ornithine Decarboxylase (EC 4.1.1.17), encoded by speF or speC.
- S-Adenosylmethioninamine + Putrescine -> 5-Methylthioadenosine + H+ + Spermidine in the cytosol. Spermidine synthase (EC 2.5.1.16), encoded by speE.
- 5-Methylthioadenosine + H2O -> 5-Methylthio-D-ribose + Adenine in the cytosol. Methylthioadenosine nucleosidase (EC 3.2.2.16, 3.2.2.9), encoded by mtn.
- Acetyl-CoA + Spermidine -> N1-Acetylspermidine + CoA + H+ in the cytosol. Spermidine acetyltransferase (EC 2.3.1.57), encoded by speG.
- Acetyl-CoA + Spermidine -> CoA + H+ + N8-Acetylspermidine in the cytosol. Spermidine acetyltransferase (N8) (EC 2.3.1.57, 2.6.1.29), encoded by speG.
- Carbamoyl phosphate + Ornithine <-> L-Citrulline + H+ + Phosphate in the cytosol. Ornithine carbamoyltransferase (EC 2.1.3.3), encoded by argF or argI.
- L-Aspartate + ATP C10H12N5O13P3 + L-Citrulline -> AMP C10H12N5O7P + N(omega)-(L-Arginino)succinate + H+ + Diphosphate in the cytosol. Argininosuccinate synthase (EC 6.3.4.5), encoded by argG.
- N(omega)-(L-Arginino)succinate <-> L-Arginine + Fumarate in the cytosol. Argininosuccinate lyase (EC 4.3.2.1), encoded by argH.
- N2-Acetyl-L-ornithine + 2-Oxoglutarate <-> N-Acetyl-L-glutamate 5-semialdehyde + L-Glutamate in the cytosol. Acetylornithine transaminase (EC 2.6.1.11), encoded by astC or argD.
- N-Acetyl-L-glutamate 5-semialdehyde + NADP+ + Phosphate <-> N-Acetyl-L-glutamyl 5-phosphate + H+ + NADPH in the cytosol. N-acetyl-g-glutamyl-phosphate reductase (EC 1.2.1.38), encoded by argC.
- Acetyl-CoA + L-Glutamate -> N-Acetyl-L-glutamate + CoA + H+ in the cytosol. N-acetylglutamate synthase (EC 2.3.1.1), encoded by argA.
- N-Acetyl-L-glutamate + ATP C10H12N5O13P3 -> N-Acetyl-L-glutamyl 5-phosphate + ADP C10H12N5O10P2 in the cytosol. Acetylglutamate kinase (EC 2.7.2.8), encoded by argB.
- ATP C10H12N5O13P3 + L-Glutamate -> ADP C10H12N5O10P2 + L-Glutamate 5-phosphate in the cytosol. Glutamate 5-kinase (EC 2.7.2.11), encoded by proB.
- L-Glutamate 5-phosphate + H+ + NADPH -> L-Glutamate 5-semialdehyde + NADP+ + Phosphate in the cytosol. Glutamate-5-semialdehyde dehydrogenase (EC 1.2.1.41), encoded by proA.
- L-Glutamate 5-semialdehyde -> 1-Pyrroline-5-carboxylate + H2O + H+ in the cytosol. L-glutamate 5-semialdehyde dehydratase (spontaneous), spontaneous (no gene).
- 1-Pyrroline-5-carboxylate + 2 H2O + NAD+ -> L-Glutamate + H+ + NADH in the cytosol. 1-pyrroline-5-carboxylate dehydrogenase (EC 1.2.1.88, 1.5.1.12), encoded by putA.
- 1-Pyrroline-5-carboxylate + 2 H+ + NADPH -> NADP+ + L-Proline in the cytosol. Pyrroline-5-carboxylate reductase (EC 1.5.1.2), encoded by proC.
- FAD + L-Proline -> 1-Pyrroline-5-carboxylate + FADH2 + H+ in the cytosol. Proline dehydrogenase (EC 1.5.-.-, 1.5.99.8), encoded by putA.
- S-Adenosyl-L-methionine + H+ -> S-Adenosylmethioninamine + CO2 in the cytosol. Adenosylmethionine decarboxylase (EC 4.1.1.50), encoded by speD.
- 1,5-Diaminopentane + S-Adenosylmethioninamine -> 5-Methylthioadenosine + H+ + N-3-aminopropyl-1,5-diaminopentane in the cytosol. Aminopropylcadaverine synthase (EC 2.5.1, 2.5.1.16), encoded by speE.
- H2O + L-Prolinylglycine -> Glycine + L-Proline in the cytosol. Aminopeptidase (pro-gly), encoded by pepD or pepN or pepB or pepA.
- L-Arginine + H+ -> Agmatine + CO2 in the periplasm. Arginine decarboxylase (EC 4.1.1.19), encoded by speA.
- H2O + NAD+ + Succinic semialdehyde -> 2 H+ + NADH + Succinate in the cytosol. Succinate-semialdehyde dehydrogenase (NAD) (EC 1.2.1.16, 1.2.1.24), encoded by sad.
- H2O + NADP+ + Succinic semialdehyde -> 2 H+ + NADPH + Succinate in the cytosol. Succinate-semialdehyde dehydrogenase (NADP) (EC 1.2.1.16, 1.2.1.79), encoded by sad or gabD.